Amino sugar and nucleotide sugar metabolism in an organism or community that the file does not name
Subsystem of sma_target_model_sco_complete (kaist-sbml/gem), a genome-scale metabolic model of an organism or community that the file does not name. It holds 9 reactions and 13 genes.

reaction | equation | compartment | EC | gene rule | PMID
alpha-L-arabinan arabinofuranohydrolase | H2O ⇌ L-Arabinose + Arabinan | cytoplasm | - | SAP1_RS34790 or SAP1_RS29700 | -
protein-N(pi)-phosphohistidine:N-acetylmuramate 6-phosphotransferase | N-acetylmuramate + Protein ⇌ N-acetylmuramate 6-phosphate + Protein | cytoplasm | - | SAP1_RS20335 | -
protein-N(pi)-phosphohistidine:D-glucosamine 6-phosphotransferase | Protein + 2-ammonio-2-deoxy-D-glucopyranose ⇌ D-Glucosamine 6-phosphate + Protein | cytoplasm | - | SAP1_RS20335 | -
R08860 | L-fucose + Protein ⇌ Protein + beta-L-fucose 1-phosphate(2-) | cytoplasm | - | SAP1_RS20335 | -
protein-N(pi)-phosphohistidine:N-acetyl-D-glucosamine 6-phosphotransferase | Protein + N-Acetyl-D-glucosamine ⇌ Protein + N-Acetyl-D-glucosamine 6-phosphate | cytoplasm | - | SAP1_RS20335 | -
Chitosan N-acetylglucosaminohydrolase | H2O ⇌ chitosan + D-Glucosaminide | cytoplasm | - | SAP1_RS10640 or SAP1_RS31955 | -
beta-D-glucosaminide glucosaminohydrolase | H2O ⇌ D-Glucosaminide + 2-ammonio-2-deoxy-D-glucopyranose | cytoplasm | - | SAP1_RS06620 | -
[1,4-(N-Acetyl-beta-D-glucosaminyl)]n glycanohydrolase | H2O ⇌ N-Acetyl-D-glucosamine + Chitin | cytoplasm | - | SAP1_RS16925 or SAP1_RS09275 or SAP1_RS35635 or SAP1_RS13515 or SAP1_RS15005 or SAP1_RS27170 or SAP1_RS29160 | -
[1,4-(N-Acetyl-beta-D-glucosaminyl)]n glycanohydrolase | H2O ⇌ Chitin + N-Acetyl-beta-D-glucosaminide | cytoplasm | - | SAP1_RS16925 or SAP1_RS09275 or SAP1_RS35635 or SAP1_RS13515 or SAP1_RS15005 or SAP1_RS27170 or SAP1_RS29160 | -

Genes: SAP1_RS34790, SAP1_RS29700, SAP1_RS20335, SAP1_RS10640, SAP1_RS31955, SAP1_RS16925, SAP1_RS09275, SAP1_RS35635, SAP1_RS13515, SAP1_RS15005, SAP1_RS27170, SAP1_RS29160, SAP1_RS06620